Path2Models BMID000000140521: Fatty acid biosynthesis
Organism: Tepidanaerobacter acetatoxydans (strain DSM 21804 / JCM 16047 / Re1)
41 reactions and 8 genes.
The model assigns no subsystems; reactions are grouped by the KEGG pathway of their KEGG reaction, so a group may be only a fragment of its pathway. Arrows are two-way because the pipeline did not curate directions.

1. Hexadecanoyl-[acyl-carrier protein]:malonyl-CoA C-acyltransferase(decarboxylating, oxoacyl- and enoyl-reducing) (MNXR1835_i), EC 1.3.1.9, 2.3.1.86
   H(+) + NADH(2-) + trans-Hexadec-2-enoyl-[acp] ⇌ NAD(+) + palmitoyl-[acyl-carrier protein]  (intracellular)
   Genes: TepRe1_1188

2. R07762 (MNXR36453_i), EC 2.3.1.179, 2.3.1.199, 2.3.1.41
   CO(2) + 3-Oxostearoyl-[acp] + holo-[acyl-carrier protein] ⇌ carboxyacetyl-[acyl-carrier protein] + palmitoyl-[acyl-carrier protein]  (intracellular)
   Genes: TepRe1_1192

3. Hexadecanoyl-[acyl-carrier protein:malonyl-CoA C-acyltransferase(decarboxylating, oxoacyl- and enoyl-reducing and thioester-hydrolysing) (MNXR1836_i), EC 1.3.1.10, 2.3.1.85
   H(+) + trans-Hexadec-2-enoyl-[acp] + NADPH ⇌ NADP(+) + palmitoyl-[acyl-carrier protein]  (intracellular)
   Genes: TepRe1_1188

4. R07763 (MNXR192_i), EC 1.1.1.100
   H(+) + 3-Oxostearoyl-[acp] + NADPH ⇌ 3-Hydroxyoctadecanoyl-[acp] + NADP(+)  (intracellular)
   Genes: TepRe1_1190

5. R07764 (MNXR148_i), EC 4.2.1.134
   H2O + (2E)-Octadecenoyl-[acp] ⇌ 3-Hydroxyoctadecanoyl-[acp]  (intracellular)
   Genes: TepRe1_2065

6. (3R)-3-Hydroxypalmitoyl-[acyl-carrier-protein]:NADP+ oxidoreductase (MNXR190_i), EC 1.1.1.100, 2.3.1.85, 2.3.1.86
   H(+) + 3-oxopalmitoyl-[acyl-carrier protein] + NADPH ⇌ (3R)-3-Hydroxypalmitoyl-[acyl-carrier protein] + NADP(+)  (intracellular)
   Genes: TepRe1_1190

7. (3R)-3-Hydroxypalmitoyl-[acyl-carrier-protein] hydro-lyase (MNXR146_i), EC 2.3.1.85, 2.3.1.86, 4.2.1.59, 4.2.1.61
   H2O + trans-Hexadec-2-enoyl-[acp] ⇌ (3R)-3-Hydroxypalmitoyl-[acyl-carrier protein]  (intracellular)
   Genes: TepRe1_2065

8. (3R)-3-Hydroxytetradecanoyl-[acyl-carrier-protein]:NADP+ oxidoreductase (MNXR188_i), EC 1.1.1.100, 2.3.1.85, 2.3.1.86
   H(+) + 3-Oxotetradecanoyl-[acp] + NADPH ⇌ (3R)-3-Hydroxytetradecanoyl-[acyl-carrier protein] + NADP(+)  (intracellular)
   Genes: TepRe1_1190

9. (3R)-3-Hydroxypalmitoyl-[acyl-carrier-protein] hydro-lyase (MNXR144_i), EC 2.3.1.85, 2.3.1.86, 4.2.1.59, 4.2.1.61
   H2O + trans-Tetradec-2-enoyl-[acp] ⇌ (3R)-3-Hydroxytetradecanoyl-[acyl-carrier protein]  (intracellular)
   Genes: TepRe1_2065

10. (3R)-3-Hydroxydodecanoyl-[acyl-carrier-protein]:NADP+ oxidoreductase (MNXR186_i), EC 1.1.1.100, 2.3.1.85, 2.3.1.86
   H(+) + 3-Oxododecanoyl-[acp] + NADPH ⇌ (R)-3-Hydroxydodecanoyl-[acp] + NADP(+)  (intracellular)
   Genes: TepRe1_1190

11. (3R)-3-Hydroxybutanoyl-[acyl-carrier-protein] hydro-lyase (MNXR142_i), EC 2.3.1.85, 2.3.1.86, 4.2.1.58, 4.2.1.59, 4.2.1.60, 4.2.1.61
   H2O + trans-Dodec-2-enoyl-[acp] ⇌ (R)-3-Hydroxydodecanoyl-[acp]  (intracellular)
   Genes: TepRe1_2065

12. (3R)-3-Hydroxydecanoyl-[acyl-carrier-protein]:NADP+ oxidoreductase (MNXR185_i), EC 1.1.1.100, 2.3.1.85, 2.3.1.86
   H(+) + 3-Oxodecanoyl-[acp] + NADPH ⇌ (3R)-3-Hydroxydecanoyl-[acyl-carrier protein] + NADP(+)  (intracellular)
   Genes: TepRe1_1190

13. (3R)-3-Hydroxybutanoyl-[acyl-carrier-protein] hydro-lyase (MNXR141_i), EC 2.3.1.85, 2.3.1.86, 4.2.1.58, 4.2.1.59, 4.2.1.60, 4.2.1.61
   H2O + trans-Dec-2-enoyl-[acp] ⇌ (3R)-3-Hydroxydecanoyl-[acyl-carrier protein]  (intracellular)
   Genes: TepRe1_2065

14. (3R)-3-Hydroxyoctanoyl-[acyl-carrier-protein]:NADP+ oxidoreductase (MNXR196_i), EC 1.1.1.100, 2.3.1.85, 2.3.1.86
   H(+) + 3-Oxooctanoyl-[acp] + NADPH ⇌ (3R)-3-Hydroxyoctanoyl-[acyl-carrier protein] + NADP(+)  (intracellular)
   Genes: TepRe1_1190

15. (3R)-3-Hydroxybutanoyl-[acyl-carrier-protein] hydro-lyase (MNXR152_i), EC 2.3.1.85, 2.3.1.86, 4.2.1.58, 4.2.1.59, 4.2.1.61
   H2O + trans-Oct-2-enoyl-[acp] ⇌ (3R)-3-Hydroxyoctanoyl-[acyl-carrier protein]  (intracellular)
   Genes: TepRe1_2065

16. (3R)-3-Hydroxyhexanoyl-[acyl-carrier-protein]:NADP+ oxidoreductase (MNXR195_i), EC 1.1.1.100, 2.3.1.85, 2.3.1.86
   H(+) + 3-Oxohexanoyl-[acp] + NADPH ⇌ (R)-3-Hydroxyhexanoyl-[acp] + NADP(+)  (intracellular)
   Genes: TepRe1_1190

17. (3R)-3-Hydroxybutanoyl-[acyl-carrier-protein] hydro-lyase (MNXR151_i), EC 2.3.1.85, 2.3.1.86, 4.2.1.58, 4.2.1.59
   H2O + trans-Hex-2-enoyl-[acp] ⇌ (R)-3-Hydroxyhexanoyl-[acp]  (intracellular)
   Genes: TepRe1_2065

18. (3R)-3-Hydroxybutanoyl-[acyl-carrier protein]:NADP+ oxidoreductase (MNXR15709_i), EC 1.1.1.100, 2.3.1.85, 2.3.1.86
   H(+) + acetoacetyl-[acyl-carrier protein] + NADPH ⇌ NADP(+) + (3R)-3-Hydroxybutanoyl-[acyl-carrier protein]  (intracellular)
   Genes: TepRe1_1190

19. (3R)-3-Hydroxybutanoyl-[acyl-carrier-protein] hydro-lyase (MNXR7646_i), EC 4.2.1.58, 4.2.1.59
   H2O + But-2-enoyl-[acyl-carrier protein] ⇌ (3R)-3-Hydroxybutanoyl-[acyl-carrier protein]  (intracellular)
   Genes: TepRe1_2065

20. Tetradecanoyl-[acyl-carrier protein]:malonyl-CoA C-acyltransferase(decarboxylating, oxoacyl- and enoyl-reducing and thioester-hydrolysing) (MNXR1832_i), EC 1.3.1.10, 2.3.1.85
   H(+) + trans-Tetradec-2-enoyl-[acp] + NADPH ⇌ NADP(+) + myristoyl-[acyl-carrier protein]  (intracellular)
   Genes: TepRe1_1188

21. Tetradecanoyl-[acyl-carrier protein]:malonyl-CoA C-acyltransferase(decarboxylating, oxoacyl- and enoyl-reducing) (MNXR1831_i), EC 1.3.1.9, 2.3.1.86
   H(+) + NADH(2-) + trans-Tetradec-2-enoyl-[acp] ⇌ myristoyl-[acyl-carrier protein] + NAD(+)  (intracellular)
   Genes: TepRe1_1188

22. Tetradecanoyl-[acyl-carrier protein]:malonyl-[acyl-carrier-protein] C-acyltransferase (decarboxylating) (MNXR36129_i), EC 2.3.1.179, 2.3.1.180, 2.3.1.41, 2.3.1.85, 2.3.1.86
   CO(2) + 3-oxopalmitoyl-[acyl-carrier protein] + holo-[acyl-carrier protein] ⇌ carboxyacetyl-[acyl-carrier protein] + myristoyl-[acyl-carrier protein]  (intracellular)
   Genes: TepRe1_1192

23. Acyl-[acyl-carrier-protein]:malonyl-[acyl-carrier-protein] C-acyltransferase (decarboxylating) (MNXR36022_i), EC 2.3.1.179, 2.3.1.180, 2.3.1.41, 2.3.1.85, 2.3.1.86
   acetyl-[acyl-carrier protein] + carboxyacetyl-[acyl-carrier protein] ⇌ acetoacetyl-[acyl-carrier protein] + CO(2) + holo-[acyl-carrier protein]  (intracellular)
   Genes: TepRe1_1187 or TepRe1_1774 or TepRe1_1776 or TepRe1_1192

24. acetyl-CoA:[acyl-carrier-protein] S-acetyltransferase (MNXR35617_i), EC 2.3.1.179, 2.3.1.180, 2.3.1.38, 2.3.1.41, 2.3.1.85, 2.3.1.86
   CoA + acetyl-[acyl-carrier protein] ⇌ acetyl-CoA(4-) + holo-[acyl-carrier protein]  (intracellular)
   Genes: TepRe1_1187 or TepRe1_1774 or TepRe1_1776

25. dodecanoyl-[acyl-carrier-protein]:malonyl-[acyl-carrier-protein] C-acyltransferase (decarboxylating) (MNXR54913_i), EC 2.3.1.179, 2.3.1.180, 2.3.1.41, 2.3.1.85, 2.3.1.86
   CO(2) + 3-Oxotetradecanoyl-[acp] + holo-[acyl-carrier protein] ⇌ carboxyacetyl-[acyl-carrier protein] + a dodecanoyl-[acp]  (intracellular)
   Genes: TepRe1_1192

26. Dodecanoyl-[acyl-carrier protein]:malonyl-CoA C-acyltransferase(decarboxylating, oxoacyl- and enoyl-reducing) (MNXR55308_i), EC 1.3.1.9, 2.3.1.86
   H(+) + NADH(2-) + trans-Dodec-2-enoyl-[acp] ⇌ a dodecanoyl-[acp] + NAD(+)  (intracellular)
   Genes: TepRe1_1188

27. Dodecanoyl-[acyl-carrier protein]: malonyl-CoA C-acyltransferase(decarboxylating, oxoacyl- and enoyl-reducing and thioester-hydrolysing) (MNXR55309_i), EC 1.3.1.10, 2.3.1.85
   H(+) + trans-Dodec-2-enoyl-[acp] + NADPH ⇌ NADP(+) + a dodecanoyl-[acp]  (intracellular)
   Genes: TepRe1_1188

28. Decanoyl-[acyl-carrier protein]:malonyl-CoA C-acyltransferase(decarboxylating, oxoacyl- and enoyl-reducing and thioester-hydrolysing) (MNXR1826_i), EC 1.3.1.10, 2.3.1.85
   H(+) + trans-Dec-2-enoyl-[acp] + NADPH ⇌ decanoyl-[acyl-carrier protein] + NADP(+)  (intracellular)
   Genes: TepRe1_1188

29. Decanoyl-[acyl-carrier protein]:malonyl-CoA C-acyltransferase(decarboxylating, oxoacyl- and enoyl-reducing) (MNXR1825_i), EC 1.3.1.9, 2.3.1.86
   H(+) + NADH(2-) + trans-Dec-2-enoyl-[acp] ⇌ decanoyl-[acyl-carrier protein] + NAD(+)  (intracellular)
   Genes: TepRe1_1188

30. Decanoyl-[acyl-carrier protein]:malonyl-[acyl-carrier-protein] C-acyltransferase (decarboxylating) (MNXR36128_i), EC 2.3.1.179, 2.3.1.180, 2.3.1.41, 2.3.1.85, 2.3.1.86
   CO(2) + 3-Oxododecanoyl-[acp] + holo-[acyl-carrier protein] ⇌ decanoyl-[acyl-carrier protein] + carboxyacetyl-[acyl-carrier protein]  (intracellular)
   Genes: TepRe1_1192

31. Octanoyl-[acyl-carrier protein]:malonyl-[acyl-carrier-protein] C-acyltransferase (decarboxylating) (MNXR36127_i), EC 2.3.1.179, 2.3.1.180, 2.3.1.41, 2.3.1.85, 2.3.1.86
   CO(2) + 3-Oxodecanoyl-[acp] + holo-[acyl-carrier protein] ⇌ carboxyacetyl-[acyl-carrier protein] + octanoyl-[acyl-carrier protein]  (intracellular)
   Genes: TepRe1_1192

32. hexanoyl-[acyl-carrier protein]:malonyl-[acyl-carrier-protein] C-acyltransferase (decarboxylating) (MNXR36126_i), EC 2.3.1.179, 2.3.1.180, 2.3.1.41, 2.3.1.85, 2.3.1.86
   CO(2) + 3-Oxooctanoyl-[acp] + holo-[acyl-carrier protein] ⇌ carboxyacetyl-[acyl-carrier protein] + Hexanoyl-[acp]  (intracellular)
   Genes: TepRe1_1192

33. Hexanoyl-[acyl-carrier protein]:malonyl-CoA C-acyltransferase(decarboxylating, oxoacyl- and enoyl-reducing) (MNXR1845_i), EC 1.3.1.9, 2.3.1.86
   H(+) + NADH(2-) + trans-Hex-2-enoyl-[acp] ⇌ Hexanoyl-[acp] + NAD(+)  (intracellular)
   Genes: TepRe1_1188

34. Hexanoyl-[acyl-carrier protein]:oxoacyl- and enoyl-reducing and thioester-hydrolysing) (MNXR1846_i), EC 1.3.1.10, 2.3.1.85
   H(+) + trans-Hex-2-enoyl-[acp] + NADPH ⇌ Hexanoyl-[acp] + NADP(+)  (intracellular)
   Genes: TepRe1_1188

35. Octanoyl-[acyl-carrier protein]:malonyl-CoA C-acyltransferase(decarboxylating, oxoacyl- and enoyl-reducing and thioester-hydrolysing) (MNXR1848_i), EC 1.3.1.10, 2.3.1.85
   H(+) + trans-Oct-2-enoyl-[acp] + NADPH ⇌ NADP(+) + octanoyl-[acyl-carrier protein]  (intracellular)
   Genes: TepRe1_1188

36. Butyryl-[acyl-carrier protein]:malonyl-CoA C-acyltransferase(decarboxylating, oxoacyl- and enoyl-reducing and thioester-hydrolysing) (MNXR1844_i), EC 1.3.1.10
   H(+) + But-2-enoyl-[acyl-carrier protein] + NADPH ⇌ Butyryl-[acp] + NADP(+)  (intracellular)
   Genes: TepRe1_1188

37. Butyryl-[acyl-carrier protein]:malonyl-CoA C-acyltransferase(decarboxylating, oxoacyl- and enoyl-reducing) (MNXR1843_i), EC 1.3.1.9, 2.3.1.86
   H(+) + NADH(2-) + But-2-enoyl-[acyl-carrier protein] ⇌ Butyryl-[acp] + NAD(+)  (intracellular)
   Genes: TepRe1_1188

38. butyryl-[acyl-carrier protein]:malonyl-[acyl-carrier-protein] C-acyltransferase (decarboxylating) (MNXR36125_i), EC 2.3.1.179, 2.3.1.180, 2.3.1.41, 2.3.1.85, 2.3.1.86
   CO(2) + 3-Oxohexanoyl-[acp] + holo-[acyl-carrier protein] ⇌ carboxyacetyl-[acyl-carrier protein] + Butyryl-[acp]  (intracellular)
   Genes: TepRe1_1192

39. Malonyl-CoA:[acyl-carrier-protein] S-malonyltransferase (MNXR35619_i), EC 2.3.1.0, 2.3.1.39, 2.3.1.85, 2.3.1.86
   CoA + carboxyacetyl-[acyl-carrier protein] ⇌ malonyl-CoA(5-) + holo-[acyl-carrier protein]  (intracellular)
   Genes: TepRe1_1189

40. Octanoyl-[acyl-carrier protein]:malonyl-CoA C-acyltransferase(decarboxylating, oxoacyl- and enoyl-reducing) (MNXR1847_i), EC 1.3.1.9, 2.3.1.86
   H(+) + NADH(2-) + trans-Oct-2-enoyl-[acp] ⇌ NAD(+) + octanoyl-[acyl-carrier protein]  (intracellular)
   Genes: TepRe1_1188

41. R07765 (MNXR1839_i), EC 1.3.1.93
   H(+) + NADH(2-) + (2E)-Octadecenoyl-[acp] ⇌ Octadecanoyl-[acyl-carrier protein] + NAD(+)  (intracellular)
   Genes: TepRe1_1188